One carbon pool by folate - Chlamydia trachomatis RC-F(s)/852
KEGG pathway cthf00670
Organism: Chlamydia trachomatis RC-F(s)/852 (Prokaryotes > Bacteria > Chlamydiota > Chlamydia)
Genes are placed on KEGG's reference pathway by orthology. The organism may not use every step.
Class: Metabolism > Metabolism of cofactors and vitamins

[C1-unit interconversion, prokaryotes (module M00140, partly present)]
1. Tetrahydrofolate <=> 5,10-Methylenetetrahydrofolate. 5,10-Methylenetetrahydrofolate + Glycine + H2O <=> Tetrahydrofolate + L-Serine (R00945, EC 2.1.2.1). Catalysed by glycine hydroxymethyltransferase: CTRC852_02300.
2. 5,10-Methylenetetrahydrofolate <=> 5,10-Methenyltetrahydrofolate. 5,10-Methylenetetrahydrofolate + NADP+ <=> 5,10-Methenyltetrahydrofolate + NADPH (R01220, EC 1.5.1.5). Catalysed by methylenetetrahydrofolate dehydrogenase (NADP+) / methenyltetrahydrofolate cyclohydrolase: CTRC852_00415.
3. 5,10-Methenyltetrahydrofolate <=> 10-Formyltetrahydrofolate. 5,10-Methenyltetrahydrofolate + H2O <=> 10-Formyltetrahydrofolate + H+ (R01655, EC 3.5.4.9). Catalysed by methylenetetrahydrofolate dehydrogenase (NADP+) / methenyltetrahydrofolate cyclohydrolase: CTRC852_00415.
4. 10-Formyltetrahydrofolate <=> Tetrahydrofolate. Reaction R00943. No gene is listed for this step.

[Further reactions]
Dihydrofolate <=> Tetrahydrofolate. Tetrahydrofolate + NAD+ <=> Dihydrofolate + NADH + H+ (R00936, EC 1.5.1.3). Catalysed by dihydrofolate reductase: CTRC852_03280.
Dihydrofolate <=> Tetrahydrofolate. Tetrahydrofolate + NADP+ <=> Dihydrofolate + NADPH + H+ (R00939, EC 1.5.1.3). Catalysed by dihydrofolate reductase: CTRC852_03280.
Folinic acid => 5,10-Methenyltetrahydrofolate. ATP + Folinic acid + H+ <=> ADP + Orthophosphate + 5,10-Methenyltetrahydrofolate (R02301, EC 6.3.3.2). Catalysed by 5-formyltetrahydrofolate cyclo-ligase: CTRC852_03485.
10-Formyltetrahydrofolate => Tetrahydrofolate. L-Methionyl-tRNA + 10-Formyltetrahydrofolate <=> Tetrahydrofolate + N-Formylmethionyl-tRNA (R03940, EC 2.1.2.9). Catalysed by methionyl-tRNA formyltransferase: fmt (CTRC852_02850).
Folate => Tetrahydrofolate. Tetrahydrofolate + 2 NAD+ <=> Folate + 2 NADH + 2 H+ (R00937, EC 1.5.1.3). Catalysed by dihydrofolate reductase: CTRC852_03280.
Folate => Tetrahydrofolate. Tetrahydrofolate + 2 NADP+ <=> Folate + 2 NADPH + 2 H+ (R00940, EC 1.5.1.3). Catalysed by dihydrofolate reductase: CTRC852_03280.
Folate <=> Dihydrofolate. Dihydrofolate + NAD+ <=> Folate + NADH + H+ (R02235, EC 1.5.1.3). Catalysed by dihydrofolate reductase: CTRC852_03280.
Folate <=> Dihydrofolate. Dihydrofolate + NADP+ <=> Folate + NADPH + H+ (R02236, EC 1.5.1.3). Catalysed by dihydrofolate reductase: CTRC852_03280.
